PWY-8140 in Faecalibacterium taiwanense
Subsystem of faecalibacterium_taiwanense (brovolia/bacmodel), a genome-scale metabolic model of Faecalibacterium taiwanense. It holds 5 reactions and 1 gene.

1. glutamine racemase, EC 5.1.1.10, 5.1.1.1
   L-Glutamine <-> D-Glutamine  (cytosol)
   Genes: scaffold5_size311984_6

2. serine racemase, EC 5.1.1.10, 5.1.1.1
   L-Serine <-> D-Serine  (cytosol)
   Genes: scaffold5_size311984_6

3. ornithine racemase, EC 5.1.1.10, 5.1.1.1
   Ornithine <-> D-Ornithine  (cytosol)
   Genes: scaffold5_size311984_6

4. 2-Amino-3-mercaptopropionic acid racemase, EC 5.1.1.10, 5.1.1.1
   L-Cysteine <-> D-Cysteine  (cytosol)
   Genes: scaffold5_size311984_6

5. amino-acid racemase, EC 5.1.1.10, 5.1.1.1
   L-Amino acid <-> D-Amino acid  (cytosol)
   Genes: scaffold5_size311984_6